filtered-Reactions.tbl (DriesClose/Validation-PaRMMoSaHN): mannitol cycle
Organism: an organism or community that the file does not name
5 reactions and 3 genes.

reaction | equation | compartment | EC | gene rule | PMID
D-Mannitol-1-phosphate:NAD+ 5-oxidoreductase | NAD + D-mannitol-1-phosphate ⇌ H+ + NADH + D-fructose-6-phosphate | cytosol | 1.1.1.17 | EABAIN_00165 | -
ATP:D-fructose 6-phosphotransferase | ATP + D-Fructose → H+ + ADP + D-fructose-6-phosphate | cytosol | 2.7.1.4 | EABAIN_03525 or EABAIN_07665 | -
ATP:D-fructose 6-phosphotransferase | ATP + D-Fructose → H+ + ADP + 6-O-phosphonato-beta-D-fructofuranose | cytosol | 2.7.1.4 | EABAIN_03525 or EABAIN_07665 | -
D-Mannitol-1-phosphate:NAD+ 5-oxidoreductase | NAD + D-mannitol-1-phosphate ⇌ H+ + NADH + 6-O-phosphonato-beta-D-fructofuranose | cytosol | 1.1.1.17 | EABAIN_00165 | -
ATP:D-fructose 6-phosphotransferase | ATP + FRUCTOSE → H+ + ADP + 6-O-phosphonato-beta-D-fructofuranose | cytosol | 2.7.1.4 | EABAIN_03525 or EABAIN_07665 | -